One subsystem of 282402.5 (emmamglass/ProbioticsAndWomensHealth), a genome-scale metabolic model of Prevotella multiformis: 4 reactions and 2 genes.
The model file names no subsystems; reactions are grouped by the subsystem or pathway that their identifiers have in BiGG, VMH, KEGG or MetaCyc, so a group may be only a fragment of its pathway.
Gene identifiers with a prefix, such as psyg:AK825_07395, appear to be sequence matches in KEGG and can belong to other species.

reaction | equation | compartment | EC | gene rule | PMID
Toluene,NADPH:oxogen oxidoreductase (2-hydroxylating) | Toluol + NADPH + O2 + H+ -> o-Cresol + H2O + NADP | cytosol | 1.14.13.7 | psyg:AK825_07395 | -
o-Cresol,NADPH:oxogen oxidoreductase (2-hydroxylating) | NADPH + O2 + H+ + o-Cresol -> 3-Methylcatechol + H2O + NADP | cytosol | 1.14.13.7 | psyg:AK825_07395 | -
Dienelactone Hydrolase | 2-Chloro-5-methyl-cis-dienelactone + H2O <-> 2-Chloro-5-methylmaleylacetate + H+ | cytosol | 3.1.1.45 | thc:TCCBUS3UF1_17280 | -
Dienelactone Hydrolase | 3-Chloro-2-methylmaleylacetate + H+ -> 3-Chloro-2-methyldienelactone + H2O | cytosol | 3.1.1.45 | thc:TCCBUS3UF1_17280 | -

Genes: psyg:AK825_07395, thc:TCCBUS3UF1_17280

Subsystem: Toluene degradation